A KEGG organism pathway
Organism: Campylobacter concisus ATCC 33237 (Prokaryotes > Bacteria > Campylobacterota > Campylobacter)
Genes are placed on KEGG's reference pathway by orthology. The organism may not use every step.

Reaction sequence 1
1. 3-Phospho-D-glycerate => 3-Phosphonooxypyruvate. 3-Phospho-D-glycerate + NAD+ <=> 3-Phosphonooxypyruvate + NADH + H+ (R01513, EC 1.1.1.95). Catalysed by D-3-phosphoglycerate dehydrogenase / 2-oxoglutarate reductase: serA (CCON33237_0513).
2. 3-Phosphonooxypyruvate => O-Phospho-L-serine. O-Phospho-L-serine + 2-Oxoglutarate <=> 3-Phosphonooxypyruvate + L-Glutamate (R04173, EC 2.6.1.52). Catalysed by phosphoserine aminotransferase: serC (CCON33237_1427).
3. O-Phospho-L-serine => L-Serine. O-Phospho-L-serine + H2O <=> L-Serine + Orthophosphate (R00582, EC 3.1.3.3). Catalysed by phosphoserine phosphatase: serB (CCON33237_1443).

Reaction sequence 2 (genes listed for only part of it)
1. Formaldehyde => Glycerone. Reaction R01440. No gene is listed for this step.
2. Glycerone => Glycerone phosphate. Reaction R01011. No gene is listed for this step.
3. Glycerone phosphate <=> D-Fructose 1,6-bisphosphate. D-Fructose 1,6-bisphosphate <=> Glycerone phosphate + D-Glyceraldehyde 3-phosphate (R01068, EC 4.1.2.13). Catalysed by fructose-bisphosphate aldolase, class II: fbaA (CCON33237_1271).
4. D-Fructose 1,6-bisphosphate => D-Fructose 6-phosphate. D-Fructose 1,6-bisphosphate + H2O <=> D-Fructose 6-phosphate + Orthophosphate (R00762, EC 3.1.3.11). Catalysed by fructose-1,6-bisphosphatase I: fbp (CCON33237_0574).

Further reactions
Glycine => L-Serine. 5,10-Methylenetetrahydrofolate + Glycine + H2O <=> Tetrahydrofolate + L-Serine (R00945, EC 2.1.2.1). Catalysed by glycine hydroxymethyltransferase: glyA (CCON33237_1547).
2-Phospho-D-glycerate <=> Phosphoenolpyruvate. 2-Phospho-D-glycerate <=> Phosphoenolpyruvate + H2O (R00658, EC 4.2.1.11). Catalysed by enolase 1/2/3: eno (CCON33237_1664).
Oxaloacetate => (S)-Malate. (S)-Malate + NAD+ <=> Oxaloacetate + NADH + H+ (R00342, EC 1.1.1.37). Catalysed by malate dehydrogenase: mdh (CCON33237_0994).
Coenzyme M 7-mercaptoheptanoylthreonine-phosphate heterodisulfide => Coenzyme B + Coenzyme M. Coenzyme B + Coenzyme M + 2 Reduced ferredoxin + 2 CO2 + 2 H+ <=> Coenzyme M 7-mercaptoheptanoylthreonine-phosphate heterodisulfide + 2 Oxidized ferredoxin + 2 Formate (R11944, EC 1.8.98.6). Catalysed by formate dehydrogenase (coenzyme F420) alpha subunit: fdhH (CCON33237_0536).
Acetate <=> Acetyl phosphate. ATP + Acetate <=> ADP + Acetyl phosphate (R00315, EC 2.7.2.1). Catalysed by acetate kinase: ackA (CCON33237_1014).
Acetyl phosphate <=> Acetyl-CoA. Acetyl-CoA + Orthophosphate <=> CoA + Acetyl phosphate (R00230, EC 2.3.1.8). Catalysed by phosphate acetyltransferase: pta (CCON33237_1013).
(2R)-3-Sulfolactate => 3-Sulfopyruvate. (2R)-3-Sulfolactate + NAD+ <=> 3-Sulfopyruvate + NADH + H+ (R07136, EC 1.1.1.37). Catalysed by malate dehydrogenase: mdh.
L-Serine => 5,10-Methylenetetrahydromethanopterin. L-Serine + 5,6,7,8-Tetrahydromethanopterin <=> 5,10-Methylenetetrahydromethanopterin + Glycine + H2O (R09099, EC 2.1.2.1). Catalysed by glycine hydroxymethyltransferase: glyA.
2-Phospho-D-glycerate <=> 3-Phospho-D-glycerate (R01518, EC 5.4.2.12). Catalysed by 2,3-bisphosphoglycerate-independent phosphoglycerate mutase: pgm (CCON33237_1496).
Formate => CO2. Formate + NAD+ <=> H+ + CO2 + NADH (R00519, EC 1.17.1.9). Catalysed by formate dehydrogenase major subunit: fdhF (CCON33237_0355), fdhA (CCON33237_0538); formate dehydrogenase iron-sulfur subunit: fdhG (CCON33237_0356), fdhB (CCON33237_0537); formate dehydrogenase subunit gamma: fdhC (CCON33237_0328).
Formate => CO2. Formate + Coenzyme F420 <=> CO2 + Reduced coenzyme F420 (R10797, EC 1.17.98.3). Catalysed by formate dehydrogenase (coenzyme F420) alpha subunit: fdhH.
Trimethylamine N-oxide => Trimethylamine. Trimethylamine + 2 Ferricytochrome c + H2O <=> Trimethylamine N-oxide + 2 Ferrocytochrome c + 2 H+ (R02560, EC 1.7.2.3). Catalysed by trimethylamine-N-oxide reductase (cytochrome c): CCON33237_0015, CCON33237_1371.

Name of this pathway: Methane metabolism - Campylobacter concisus ATCC 33237
KEGG pathway ccoc00680
Class: Metabolism > Energy metabolism

Modules complete in this genome
Serine biosynthesis, glycerate-3P => serine (M00020)
